Path2Models BMID000000140683: Folate biosynthesis
Organism: Gordonia polyisoprenivorans (strain DSM 44266 / VH2)
25 reactions and 23 genes.
The model assigns no subsystems; reactions are grouped by the KEGG pathway of their KEGG reaction, so a group may be only a fragment of its pathway. Arrows are two-way because the pipeline did not curate directions.

- H(+) + NADH(2-) + folate ⇌ dihydrofolate(2-) + NAD(+) in the intracellular. dihydrofolate:NAD+ oxidoreductase (EC 1.5.1.3), encoded by GPOL_RS10355 [GPOL_c20700].
- H(+) + NADH(2-) + dihydrofolate(2-) ⇌ (6S)-5,6,7,8-tetrahydrofolate + NAD(+) in the intracellular. 5,6,7,8-tetrahydrofolate:NAD+ oxidoreductase (EC 1.5.1.3), encoded by GPOL_RS10355 [GPOL_c20700].
- 2 H(+) + 2 NADH(2-) + folate ⇌ (6S)-5,6,7,8-tetrahydrofolate + 2 NAD(+) in the intracellular. 5,6,7,8-tetrahydrofolate:NAD+ oxidoreductase (EC 1.5.1.3), encoded by GPOL_RS10355 [GPOL_c20700].
- H(+) + dihydrofolate(2-) + NADPH ⇌ NADP(+) + (6S)-5,6,7,8-tetrahydrofolate in the intracellular. 5,6,7,8-tetrahydrofolate:NADP+ oxidoreductase (EC 1.5.1.3), encoded by GPOL_RS10355 [GPOL_c20700] or MetaCyc_GJWY_2067_MONOMER.
- H(+) + NADPH + folate ⇌ dihydrofolate(2-) + NADP(+) in the intracellular. dihydrofolate:NADP+ oxidoreductase (EC 1.5.1.3), encoded by GPOL_RS10355 [GPOL_c20700].
- H(+) + dihydrofolate(2-) + ADP + phosphate ⇌ ATP + L-glutamate + 7,8-dihydropteroate in the intracellular. 7,8-dihydropteroate:L-glutamate ligase (ADP-forming) (EC 6.3.2.12, 6.3.2.17), encoded by folC [GPOL_c19540] or MetaCyc_GJWY_1951_MONOMER.
- 2-Amino-4-hydroxy-6-hydroxymethyl-7,8-dihydropteridine diphosphate + 4-aminobenzoate ⇌ diphosphate(3-) + 7,8-dihydropteroate in the intracellular. 2-amino-4-hydroxy-6-hydroxymethyl-7,8-dihydropteridine-diphosphate:4-aminobenzoate 2-amino-4-hydroxydihydropteridine-6-methenyltransferase (EC 2.5.1.15), encoded by folP [GPOL_c31070] or folP [GPOL_c43330] or MetaCyc_GJWY_3100_MONOMER or MetaCyc_GJWY_4324_MONOMER.
- H2O + 7,8-dihydropteroate ⇌ 4-aminobenzoate + 2-amino-6-(hydroxymethyl)-7,8-dihydropteridin-4-ol in the intracellular. 2-amino-4-hydroxy-6-hydroxymethyl-7,8-dihydropteridine:4-aminobenzoate 2-amino-4-hydroxydihydropteridine-6-methenyltransferase (EC 2.5.1.15), encoded by folP [GPOL_c31070] or folP [GPOL_c43330].
- H(+) + 2-Amino-4-hydroxy-6-hydroxymethyl-7,8-dihydropteridine diphosphate + AMP ⇌ ATP + 2-amino-6-(hydroxymethyl)-7,8-dihydropteridin-4-ol in the intracellular. ATP:2-amino-4-hydroxy-6-hydroxymethyl-7,8-dihydropteridine 6'-pyrophosphotransferase (EC 2.7.6.3), encoded by folK [GPOL_c43310] or MetaCyc_GJWY_4322_MONOMER.
- 7,8-dihydroneopterin ⇌ glycolaldehyde + 2-amino-6-(hydroxymethyl)-7,8-dihydropteridin-4-ol in the intracellular. 2-amino-4-hydroxy-6-(D-erythro-1,2,3-trihydroxypropyl)-7,8-dihydropteridine glycolaldehyde-lyase (EC 4.1.2.25), encoded by folB [GPOL_c43320] or MetaCyc_GJWY_4323_MONOMER.
- H(+) + pyruvate + 4-aminobenzoate ⇌ 4-amino-4-deoxychorismate(1-) in the intracellular. 4-amino-4-deoxychorismate pyruvate-lyase (EC 4.1.3.38), encoded by GPOL_RS20445 [GPOL_c40720].
- chorismate(2-) + L-glutamine zwitterion ⇌ 4-amino-4-deoxychorismate(1-) + L-glutamate in the intracellular. chorismate:L-glutamine aminotransferase (EC 2.6.1.85), encoded by GPOL_RS06645 [GPOL_c13330] or MetaCyc_GJWY_1331_MONOMER or MetaCyc_GJWY_1655_MONOMER or MetaCyc_GJWY_2199_MONOMER.
- Tetrahydrofolyl-[Glu](n) + ATP + L-glutamate ⇌ Tetrahydrofolyl-[Glu](n) + ADP + phosphate in the intracellular. Tetrahydrofolyl-[Glu](n):L-glutamate gamma-ligase (ADP-forming) (EC 6.3.2.17), encoded by folC [GPOL_c19540].
- ATP + (6S)-5,6,7,8-tetrahydrofolate + L-glutamate ⇌ a tetrahydrofolate-glutamate + ADP + phosphate in the intracellular. Tetrahydrofolate:L-glutamate gamma-ligase (ADP-forming) (EC 6.3.2.17), encoded by folC [GPOL_c19540].
- H2O + GTP ⇌ diphosphate(3-) + cyclic pyranopterin monophosphate hydrate in the intracellular. GTP 8,9-lyase (cyclic pyranopterin monophosphate-forming) (EC 4.1.99.18), encoded by moaA [GPOL_c39770] or moaC [GPOL_c39820].
- cyclic pyranopterin monophosphate hydrate + 2 a sulfur acceptor ⇌ Molybdopterin in the intracellular. R09395, encoded by GPOL_RS19955 [GPOL_c39800].
- H2O + 7,8-dihydroneopterin 3'-triphosphate(4-) ⇌ H(+) + diphosphate(3-) + 7,8-dihydroneopterin 3'-phosphate(2-) in the intracellular. R04638 (EC 3.6.1.-, 3.6.1.n4), no gene assigned.
- phosphate + 7,8-dihydroneopterin ⇌ 7,8-dihydroneopterin 3'-phosphate(2-) + H2O in the intracellular. R04621 (EC 3.6.1.-), no gene assigned.
- 2 H(+) + 2 NADPH + folate ⇌ 2 NADP(+) + (6S)-5,6,7,8-tetrahydrofolate in the intracellular. 5,6,7,8-tetrahydrofolate:NADP+ oxidoreductase (EC 1.5.1.3), encoded by GPOL_RS10355 [GPOL_c20700].
- 3 H(+) + 7-cyano-7-deazaguanine + 2 NADPH ⇌ 7-ammoniomethyl-7-deazaguanine + 2 NADP(+) in the intracellular. 7-aminomethyl-7-carbaguanine:NADP+ oxidoreductase (EC 1.7.1.13), no gene assigned.
- H(+) + H2O + 7,8-dihydroneopterin 3'-triphosphate(4-) ⇌ 2,5-Diamino-6-(5'-triphosphoryl-3',4'-trihydroxy-2'-oxopentyl)- amino-4-oxopyrimidine in the intracellular. 2-Amino-4-hydroxy-6-(erythro-1,2,3-trihydroxypropyl) dihydropteridine triphosphate hydrolase (EC 3.5.4.16), encoded by folE [GPOL_c43340].
- H(+) + triaminopyrimidine triphosphate ⇌ 2,5-Diamino-6-(5'-triphosphoryl-3',4'-trihydroxy-2'-oxopentyl)- amino-4-oxopyrimidine in the intracellular. 2,5-Diaminopyrimidine nucleoside triphosphate mutase (EC 3.5.4.16), encoded by folE [GPOL_c43340].
- H(+) + H2O + GTP ⇌ Formamidopyrimidine nucleoside triphosphate in the intracellular. GTP 8,9-hydrolase (EC 3.5.4.16), encoded by folE [GPOL_c43340].
- H2O + Formamidopyrimidine nucleoside triphosphate ⇌ 2 H(+) + formate + triaminopyrimidine triphosphate in the intracellular. formamidopyrimidine nucleoside triphosphate amidohydrolase (EC 3.5.4.16), encoded by folE [GPOL_c43340].
- 3 H2O + 7,8-dihydroneopterin 3'-triphosphate(4-) ⇌ 2 H(+) + 3 phosphate + 7,8-dihydroneopterin in the intracellular. 2-Amino-4-hydroxy-6-(erythro-1,2,3-trihydroxypropyl) dihydropteridine triphosphate phosphohydrolase (alkaline optimum) (EC 3.1.3.1), encoded by GPOL_RS07645 [GPOL_c15320] or GPOL_RS10415 [GPOL_c20820] or GPOL_RS21215 [GPOL_c42270].